A KEGG organism pathway
Organism: Corynebacterium pseudotuberculosis P54B96 (Prokaryotes > Bacteria > Actinomycetota > Corynebacterium)
Genes are placed on KEGG's reference pathway by orthology. The organism may not use every step.

Reaction sequence 1:
(1) D-Glucose 1-phosphate => dTDP-glucose. dTTP + D-Glucose 1-phosphate <=> Diphosphate + dTDP-glucose (R02328, EC 2.7.7.24). Catalysed by glucose-1-phosphate thymidylyltransferase: rfbA (CpP54B96_0237).
(2) dTDP-glucose => dTDP-4-oxo-6-deoxy-D-glucose. dTDP-glucose <=> dTDP-4-oxo-6-deoxy-D-glucose + H2O (R06513, EC 4.2.1.46). Catalysed by dTDP-glucose 4,6-dehydratase: rmlB (CpP54B96_0239).
(3) dTDP-4-oxo-6-deoxy-D-glucose <=> dTDP-4-dehydro-beta-L-rhamnose (R06514, EC 5.1.3.13). Catalysed by dTDP-4-dehydrorhamnose 3,5-epimerase/reductase: rmlD (CpP54B96_0238).
(4) dTDP-4-dehydro-beta-L-rhamnose => dTDP-L-rhamnose. dTDP-L-rhamnose + NADP+ <=> dTDP-4-dehydro-beta-L-rhamnose + NADPH + H+ (R02777, EC 1.1.1.133). Catalysed by dTDP-4-dehydrorhamnose 3,5-epimerase/reductase: rmlD.

Further reactions:
- UDP-glucose => UDP-glucuronate. UDP-glucose + H2O + 2 NAD+ <=> UDP-glucuronate + 2 NADH + 2 H+ (R00286, EC 1.1.1.22). Catalysed by UDPglucose 6-dehydrogenase: udgA (CpP54B96_1962).
- D-Glucose 1-phosphate <=> UDP-glucose. UTP + D-Glucose 1-phosphate <=> Diphosphate + UDP-glucose (R00289, EC 2.7.7.9). Catalysed by UTP--glucose-1-phosphate uridylyltransferase: galU (CpP54B96_0679).
- N-Acetyl-alpha-D-glucosamine 1-phosphate => UDP-N-acetyl-alpha-D-glucosamine. UTP + N-Acetyl-alpha-D-glucosamine 1-phosphate <=> Diphosphate + UDP-N-acetyl-alpha-D-glucosamine (R00416, EC 2.7.7.23). Catalysed by bifunctional UDP-N-acetylglucosamine pyrophosphorylase / glucosamine-1-phosphate N-acetyltransferase: glmU (CpP54B96_0716).

Other genes on the map:
- galE (CpP54B96_1238): UDP-glucose 4-epimerase [K01784; EC 5.1.3.2]
- glf (CpP54B96_1998): UDP-galactopyranose mutase [K01854; EC 5.4.99.9]
- manA (CpP54B96_0516): Mannose-6-phosphate isomerase manA [K01809; EC 5.3.1.8]
- pmmB (CpP54B96_0168): Phosphoglucosamine mutase [K01840; EC 5.4.2.8]
- manB (CpP54B96_0477): Phosphoglucomutase/phosphomannomutase [K01840; EC 5.4.2.8]
- manB (CpP54B96_0514): Phosphomannomutase ManB [K01840; EC 5.4.2.8]

Name of this pathway: O-Antigen nucleotide sugar biosynthesis - Corynebacterium pseudotuberculosis P54B96
KEGG pathway cpp00541
Class: Metabolism > Glycan biosynthesis and metabolism

Modules complete in this genome:
- dTDP-L-Rha biosynthesis, Glc-1P => dTDP-L-Rha (M00793)
